One subsystem of Plasmodium falciparum 3D7_GCF_000002765.6.seed (wupeng1998/PEAR), a genome-scale metabolic model of Plasmodium falciparum 3D7: 8 reactions and 1 gene.
The model file names no subsystems; reactions are grouped by the subsystem or pathway that their identifiers have in BiGG, VMH, KEGG or MetaCyc, so a group may be only a fragment of its pathway.

1. L-Valine:NAD+ oxidoreductase(deaminating), EC 1.4.1.-, 1.4.1.23, 1.4.1.9
   NADH + NH3 + H+ + 3-Methyl-2-oxobutanoate → H2O + NAD + L-Valine  (cytosol)

2. L-leucine:NAD+ oxidoreductase(deaminating), EC 1.4.1.9
   NADH + NH3 + H+ + 4MOP → H2O + NAD + L-Leucine  (cytosol)

3. rxn07431, EC 1.2.4.4
   Lipoamide + 2-Methyl-1-hydroxypropyl-TPP ⇌ TPP + S-(2-Methylpropionyl)-dihydrolipoamide  (cytosol)
   Genes: XP_001351604.1

4. rxn07434, EC 1.2.4.4
   TPP + H+ + 3MOP → CO2 + 2-Methyl-1-hydroxybutyl-TPP  (cytosol)
   Genes: XP_001351604.1

5. rxn07435, EC 1.2.4.4
   Lipoamide + 2-Methyl-1-hydroxybutyl-TPP ⇌ TPP + S-(2-Methylbutanoyl)-dihydrolipoamide-E  (cytosol)
   Genes: XP_001351604.1

6. rxn07433, EC 1.2.4.4
   Lipoamide + 3-Methyl-1-hydroxybutyl-TPP ⇌ TPP + S-(3-Methylbutanoyl)-dihydrolipoamide-E  (cytosol)
   Genes: XP_001351604.1

7. rxn07430, EC 1.2.4.4
   TPP + H+ + 3-Methyl-2-oxobutanoate → CO2 + 2-Methyl-1-hydroxypropyl-TPP  (cytosol)
   Genes: XP_001351604.1

8. rxn07432, EC 1.2.4.4
   TPP + H+ + 4MOP → CO2 + 3-Methyl-1-hydroxybutyl-TPP  (cytosol)
   Genes: XP_001351604.1

Subsystem: Valine, leucine and isoleucine degradation